Fatty acid metabolism - Brucella abortus bv. 9 C68
KEGG pathway babu01212
Organism: Brucella abortus bv. 9 C68 (Prokaryotes > Bacteria > Alphaproteobacteria > Brucella)
Genes are placed on KEGG's reference pathway by orthology. The organism may not use every step.
Class: Pathway map

## Fatty acid biosynthesis, elongation (module M00083, complete in this genome)
Step 1: Acetyl-[acyl-carrier protein] + Malonyl-[acyl-carrier protein] => Acetoacetyl-[acp]. Acetyl-[acyl-carrier protein] + Malonyl-[acyl-carrier protein] <=> Acetoacetyl-[acp] + CO2 + Acyl-carrier protein (R04355, EC 2.3.1.179, 2.3.1.41). Catalysed by 3-oxoacyl-[acyl-carrier-protein] synthase I: DK53_4; 3-oxoacyl-[acyl-carrier-protein] synthase II: fabF (DK53_483), DK53_849, DK53_850.
Step 2: Acetoacetyl-[acp] => (3R)-3-Hydroxybutanoyl-[acyl-carrier protein]. (3R)-3-Hydroxybutanoyl-[acyl-carrier protein] + NADP+ <=> Acetoacetyl-[acp] + NADPH + H+ (R04533, EC 1.1.1.100). Catalysed by 3-oxoacyl-[acyl-carrier protein] reductase: DK53_2226, DK53_2451, DK53_2784, DK53_3100, fabG (DK53_481).
Step 3: (3R)-3-Hydroxybutanoyl-[acyl-carrier protein] => But-2-enoyl-[acyl-carrier protein]. (3R)-3-Hydroxybutanoyl-[acyl-carrier protein] <=> But-2-enoyl-[acyl-carrier protein] + H2O (R04428, EC 4.2.1.59). Catalysed by 3-hydroxyacyl-[acyl-carrier protein] dehydratase / trans-2-decenoyl-[acyl-carrier protein] isomerase: fabA (DK53_5); 3-hydroxyacyl-[acyl-carrier-protein] dehydratase: fabZ (DK53_1140).
Step 4: But-2-enoyl-[acyl-carrier protein] => Butyryl-[acp]. Butyryl-[acp] + NAD+ <=> But-2-enoyl-[acyl-carrier protein] + NADH + H+ (R04429, EC 1.3.1.9). Catalysed by enoyl-[acyl-carrier protein] reductase I: DK53_3, DK53_446. Alternatively: Butyryl-[acp] + NADP+ <=> But-2-enoyl-[acyl-carrier protein] + NADPH + H+ (R04430, EC 1.3.1.10). Catalysed by enoyl-[acyl-carrier protein] reductase I: DK53_3, DK53_446.
Step 5: Butyryl-[acp] + Malonyl-[acyl-carrier protein] => 3-Oxohexanoyl-[acp]. Butyryl-[acp] + Malonyl-[acyl-carrier protein] <=> 3-Oxohexanoyl-[acp] + CO2 + Acyl-carrier protein (R04952, EC 2.3.1.179, 2.3.1.41). Catalysed by 3-oxoacyl-[acyl-carrier-protein] synthase I: DK53_4; 3-oxoacyl-[acyl-carrier-protein] synthase II: fabF, DK53_849, DK53_850.
Step 6: 3-Oxohexanoyl-[acp] => (3R)-3-Hydroxyhexanoyl-[acyl-carrier protein]. (3R)-3-Hydroxyhexanoyl-[acyl-carrier protein] + NADP+ <=> 3-Oxohexanoyl-[acp] + NADPH + H+ (R04953, EC 1.1.1.100). Catalysed by 3-oxoacyl-[acyl-carrier protein] reductase: DK53_2226, DK53_2451, DK53_2784, DK53_3100, fabG.
Step 7: (3R)-3-Hydroxyhexanoyl-[acyl-carrier protein] => trans-Hex-2-enoyl-[acp]. (3R)-3-Hydroxyhexanoyl-[acyl-carrier protein] <=> trans-Hex-2-enoyl-[acp] + H2O (R04954, EC 4.2.1.59). Catalysed by 3-hydroxyacyl-[acyl-carrier protein] dehydratase / trans-2-decenoyl-[acyl-carrier protein] isomerase: fabA; 3-hydroxyacyl-[acyl-carrier-protein] dehydratase: fabZ.
Step 8: trans-Hex-2-enoyl-[acp] => Hexanoyl-[acp]. Hexanoyl-[acp] + NAD+ <=> trans-Hex-2-enoyl-[acp] + NADH + H+ (R04955, EC 1.3.1.9). Catalysed by enoyl-[acyl-carrier protein] reductase I: DK53_3, DK53_446. Alternatively: Hexanoyl-[acp] + NADP+ <=> trans-Hex-2-enoyl-[acp] + NADPH + H+ (R04956, EC 1.3.1.10). Catalysed by enoyl-[acyl-carrier protein] reductase I: DK53_3, DK53_446.
Step 9: Hexanoyl-[acp] + Malonyl-[acyl-carrier protein] => 3-Oxooctanoyl-[acp]. Hexanoyl-[acp] + Malonyl-[acyl-carrier protein] <=> 3-Oxooctanoyl-[acp] + CO2 + Acyl-carrier protein (R04957, EC 2.3.1.179, 2.3.1.41). Catalysed by 3-oxoacyl-[acyl-carrier-protein] synthase I: DK53_4; 3-oxoacyl-[acyl-carrier-protein] synthase II: fabF, DK53_849, DK53_850.
Step 10: 3-Oxooctanoyl-[acp] => (3R)-3-Hydroxyoctanoyl-[acyl-carrier protein]. (3R)-3-Hydroxyoctanoyl-[acyl-carrier protein] + NADP+ <=> 3-Oxooctanoyl-[acp] + NADPH + H+ (R04536, EC 1.1.1.100). Catalysed by 3-oxoacyl-[acyl-carrier protein] reductase: DK53_2226, DK53_2451, DK53_2784, DK53_3100, fabG.
Step 11: (3R)-3-Hydroxyoctanoyl-[acyl-carrier protein] => trans-Oct-2-enoyl-[acp]. (3R)-3-Hydroxyoctanoyl-[acyl-carrier protein] <=> trans-Oct-2-enoyl-[acp] + H2O (R04537, EC 4.2.1.59). Catalysed by 3-hydroxyacyl-[acyl-carrier protein] dehydratase / trans-2-decenoyl-[acyl-carrier protein] isomerase: fabA; 3-hydroxyacyl-[acyl-carrier-protein] dehydratase: fabZ.
Step 12: trans-Oct-2-enoyl-[acp] => Octanoyl-[acp]. Octanoyl-[acp] + NAD+ <=> trans-Oct-2-enoyl-[acp] + NADH + H+ (R04958, EC 1.3.1.9). Catalysed by enoyl-[acyl-carrier protein] reductase I: DK53_3, DK53_446. Alternatively: Octanoyl-[acp] + NADP+ <=> trans-Oct-2-enoyl-[acp] + NADPH + H+ (R04959, EC 1.3.1.10). Catalysed by enoyl-[acyl-carrier protein] reductase I: DK53_3, DK53_446.
Step 13: Octanoyl-[acp] + Malonyl-[acyl-carrier protein] => 3-Oxodecanoyl-[acp]. Octanoyl-[acp] + Malonyl-[acyl-carrier protein] <=> 3-Oxodecanoyl-[acp] + CO2 + Acyl-carrier protein (R04960, EC 2.3.1.179, 2.3.1.41). Catalysed by 3-oxoacyl-[acyl-carrier-protein] synthase I: DK53_4; 3-oxoacyl-[acyl-carrier-protein] synthase II: fabF, DK53_849, DK53_850.
Step 14: 3-Oxodecanoyl-[acp] => (3R)-3-Hydroxydecanoyl-[acyl-carrier protein]. (3R)-3-Hydroxydecanoyl-[acyl-carrier protein] + NADP+ <=> 3-Oxodecanoyl-[acp] + NADPH (R04534, EC 1.1.1.100). Catalysed by 3-oxoacyl-[acyl-carrier protein] reductase: DK53_2226, DK53_2451, DK53_2784, DK53_3100, fabG.
Step 15: (3R)-3-Hydroxydecanoyl-[acyl-carrier protein] => trans-Dec-2-enoyl-[acp]. (3R)-3-Hydroxydecanoyl-[acyl-carrier protein] <=> trans-Dec-2-enoyl-[acp] + H2O (R04535, EC 4.2.1.59). Catalysed by 3-hydroxyacyl-[acyl-carrier protein] dehydratase / trans-2-decenoyl-[acyl-carrier protein] isomerase: fabA; 3-hydroxyacyl-[acyl-carrier-protein] dehydratase: fabZ.
Step 16: trans-Dec-2-enoyl-[acp] => Decanoyl-[acp]. Decanoyl-[acp] + NAD+ <=> trans-Dec-2-enoyl-[acp] + NADH + H+ (R04961, EC 1.3.1.9). Catalysed by enoyl-[acyl-carrier protein] reductase I: DK53_3, DK53_446. Alternatively: Decanoyl-[acp] + NADP+ <=> trans-Dec-2-enoyl-[acp] + NADPH + H+ (R04962, EC 1.3.1.10). Catalysed by enoyl-[acyl-carrier protein] reductase I: DK53_3, DK53_446.
Step 17: Decanoyl-[acp] + Malonyl-[acyl-carrier protein] => 3-Oxododecanoyl-[acp]. Decanoyl-[acp] + Malonyl-[acyl-carrier protein] <=> 3-Oxododecanoyl-[acp] + CO2 + Acyl-carrier protein (R04963, EC 2.3.1.179, 2.3.1.41). Catalysed by 3-oxoacyl-[acyl-carrier-protein] synthase I: DK53_4; 3-oxoacyl-[acyl-carrier-protein] synthase II: fabF, DK53_849, DK53_850.
Step 18: 3-Oxododecanoyl-[acp] => (3R)-3-Hydroxydodecanoyl-[acyl-carrier protein]. (3R)-3-Hydroxydodecanoyl-[acyl-carrier protein] + NADP+ <=> 3-Oxododecanoyl-[acp] + NADPH + H+ (R04964, EC 1.1.1.100). Catalysed by 3-oxoacyl-[acyl-carrier protein] reductase: DK53_2226, DK53_2451, DK53_2784, DK53_3100, fabG.
Step 19: (3R)-3-Hydroxydodecanoyl-[acyl-carrier protein] => trans-Dodec-2-enoyl-[acp]. (3R)-3-Hydroxydodecanoyl-[acyl-carrier protein] <=> trans-Dodec-2-enoyl-[acp] + H2O (R04965, EC 4.2.1.59). Catalysed by 3-hydroxyacyl-[acyl-carrier protein] dehydratase / trans-2-decenoyl-[acyl-carrier protein] isomerase: fabA; 3-hydroxyacyl-[acyl-carrier-protein] dehydratase: fabZ.
Step 20: trans-Dodec-2-enoyl-[acp] => Dodecanoyl-[acyl-carrier protein]. Dodecanoyl-[acyl-carrier protein] + NAD+ <=> trans-Dodec-2-enoyl-[acp] + NADH + H+ (R04724, EC 1.3.1.9). Catalysed by enoyl-[acyl-carrier protein] reductase I: DK53_3, DK53_446. Alternatively: Dodecanoyl-[acyl-carrier protein] + NADP+ <=> trans-Dodec-2-enoyl-[acp] + NADPH + H+ (R04725, EC 1.3.1.10). Catalysed by enoyl-[acyl-carrier protein] reductase I: DK53_3, DK53_446.
Step 21: Dodecanoyl-[acyl-carrier protein] + Malonyl-[acyl-carrier protein] => 3-Oxotetradecanoyl-[acp]. Dodecanoyl-[acyl-carrier protein] + Malonyl-[acyl-carrier protein] <=> 3-Oxotetradecanoyl-[acp] + CO2 + Acyl-carrier protein (R04726, EC 2.3.1.179, 2.3.1.41). Catalysed by 3-oxoacyl-[acyl-carrier-protein] synthase I: DK53_4; 3-oxoacyl-[acyl-carrier-protein] synthase II: fabF, DK53_849, DK53_850.
Step 22: 3-Oxotetradecanoyl-[acp] => (3R)-3-Hydroxytetradecanoyl-[acyl-carrier protein]. (3R)-3-Hydroxytetradecanoyl-[acyl-carrier protein] + NADP+ <=> 3-Oxotetradecanoyl-[acp] + NADPH + H+ (R04566, EC 1.1.1.100). Catalysed by 3-oxoacyl-[acyl-carrier protein] reductase: DK53_2226, DK53_2451, DK53_2784, DK53_3100, fabG.
Step 23: (3R)-3-Hydroxytetradecanoyl-[acyl-carrier protein] => trans-Tetradec-2-enoyl-[acp]. (3R)-3-Hydroxytetradecanoyl-[acyl-carrier protein] <=> trans-Tetradec-2-enoyl-[acp] + H2O (R04568, EC 4.2.1.59). Catalysed by 3-hydroxyacyl-[acyl-carrier protein] dehydratase / trans-2-decenoyl-[acyl-carrier protein] isomerase: fabA; 3-hydroxyacyl-[acyl-carrier-protein] dehydratase: fabZ.
Step 24: trans-Tetradec-2-enoyl-[acp] => Tetradecanoyl-[acp]. Tetradecanoyl-[acp] + NAD+ <=> trans-Tetradec-2-enoyl-[acp] + NADH + H+ (R04966, EC 1.3.1.9). Catalysed by enoyl-[acyl-carrier protein] reductase I: DK53_3, DK53_446. Alternatively: Tetradecanoyl-[acp] + NADP+ <=> trans-Tetradec-2-enoyl-[acp] + NADPH + H+ (R04967, EC 1.3.1.10). Catalysed by enoyl-[acyl-carrier protein] reductase I: DK53_3, DK53_446.
Step 25: Tetradecanoyl-[acp] + Malonyl-[acyl-carrier protein] => 3-Oxohexadecanoyl-[acp]. Tetradecanoyl-[acp] + Malonyl-[acyl-carrier protein] <=> 3-Oxohexadecanoyl-[acp] + CO2 + Acyl-carrier protein (R04968, EC 2.3.1.179, 2.3.1.41). Catalysed by 3-oxoacyl-[acyl-carrier-protein] synthase I: DK53_4; 3-oxoacyl-[acyl-carrier-protein] synthase II: fabF, DK53_849, DK53_850.
Step 26: 3-Oxohexadecanoyl-[acp] => (3R)-3-Hydroxypalmitoyl-[acyl-carrier protein]. (3R)-3-Hydroxypalmitoyl-[acyl-carrier protein] + NADP+ <=> 3-Oxohexadecanoyl-[acp] + NADPH + H+ (R04543, EC 1.1.1.100). Catalysed by 3-oxoacyl-[acyl-carrier protein] reductase: DK53_2226, DK53_2451, DK53_2784, DK53_3100, fabG.
Step 27: (3R)-3-Hydroxypalmitoyl-[acyl-carrier protein] => trans-Hexadec-2-enoyl-[acp]. (3R)-3-Hydroxypalmitoyl-[acyl-carrier protein] <=> trans-Hexadec-2-enoyl-[acp] + H2O (R04544, EC 4.2.1.59). Catalysed by 3-hydroxyacyl-[acyl-carrier protein] dehydratase / trans-2-decenoyl-[acyl-carrier protein] isomerase: fabA; 3-hydroxyacyl-[acyl-carrier-protein] dehydratase: fabZ.
Step 28: trans-Hexadec-2-enoyl-[acp] => Hexadecanoyl-[acp]. Hexadecanoyl-[acp] + NAD+ <=> trans-Hexadec-2-enoyl-[acp] + NADH + H+ (R04969, EC 1.3.1.9). Catalysed by enoyl-[acyl-carrier protein] reductase I: DK53_3, DK53_446. Alternatively: Hexadecanoyl-[acp] + NADP+ <=> trans-Hexadec-2-enoyl-[acp] + NADPH + H+ (R04970, EC 1.3.1.10). Catalysed by enoyl-[acyl-carrier protein] reductase I: DK53_3, DK53_446.

## Fatty acid biosynthesis, initiation (module M00082, complete in this genome)
Step 1: Acetyl-CoA => Malonyl-CoA. ATP + Acetyl-CoA + HCO3- <=> ADP + Orthophosphate + Malonyl-CoA (R00742, EC 6.4.1.2). Catalysed by acetyl-CoA carboxylase, biotin carboxylase subunit: accC (DK53_899); acetyl-CoA carboxylase carboxyl transferase subunit alpha: accA (DK53_1949); acetyl-CoA carboxylase carboxyl transferase subunit beta: accD (DK53_2023); acetyl-CoA carboxylase biotin carboxyl carrier protein: accB (DK53_900).
Step 2: Malonyl-CoA => Malonyl-[acyl-carrier protein]. Malonyl-CoA + Acyl-carrier protein <=> CoA + Malonyl-[acyl-carrier protein] (R01626, EC 2.3.1.39). Catalysed by [acyl-carrier-protein] S-malonyltransferase: fabD (DK53_480).
Step 3: From the substrate of step 1: Acetyl-CoA => Acetyl-[acyl-carrier protein]. Reaction R01624. No gene is listed for this step.
Step 4: Acetyl-[acyl-carrier protein] + Malonyl-[acyl-carrier protein] => Acetoacetyl-[acp]. Reaction R04355 (DK53_4, fabF, DK53_849, DK53_850), as in step 1 of module M00083.
- Alternative to steps 3-4: Acetyl-CoA + Malonyl-[acyl-carrier protein] => Acetoacetyl-[acp]. Acetyl-CoA + Malonyl-[acyl-carrier protein] <=> Acetoacetyl-[acp] + CoA + CO2 (R10707, EC 2.3.1.180). Catalysed by 3-oxoacyl-[acyl-carrier-protein] synthase III: DK53_2714, fabH (DK53_777).

## beta-Oxidation (module M00087, partly present)
Step 1: Palmitoyl-CoA => trans-Hexadec-2-enoyl-CoA. Palmitoyl-CoA + FAD <=> trans-Hexadec-2-enoyl-CoA + FADH2 (R01279, EC 1.3.8.7). Catalysed by acyl-CoA dehydrogenase: DK53_2430.
Step 2: trans-Hexadec-2-enoyl-CoA <=> (S)-3-Hydroxyhexadecanoyl-CoA. (S)-3-Hydroxyhexadecanoyl-CoA <=> trans-Hexadec-2-enoyl-CoA + H2O (R04738, EC 4.2.1.17). Catalysed by enoyl-CoA hydratase: DK53_17, DK53_2156; 3-hydroxyacyl-CoA dehydrogenase / enoyl-CoA hydratase / 3-hydroxybutyryl-CoA epimerase: DK53_2434.
Step 3: (S)-3-Hydroxyhexadecanoyl-CoA <=> 3-Oxopalmitoyl-CoA. (S)-3-Hydroxyhexadecanoyl-CoA + NAD+ <=> 3-Oxopalmitoyl-CoA + NADH + H+ (R04737, EC 1.1.1.35). Catalysed by 3-hydroxyacyl-CoA dehydrogenase / enoyl-CoA hydratase / 3-hydroxybutyryl-CoA epimerase: DK53_2434.
Step 4: 3-Oxopalmitoyl-CoA <=> Tetradecanoyl-CoA + Acetyl-CoA. Reaction R03991. No gene is listed for this step.
Step 5: Tetradecanoyl-CoA => trans-Tetradec-2-enoyl-CoA. Tetradecanoyl-CoA + FAD <=> trans-Tetradec-2-enoyl-CoA + FADH2 (R03990, EC 1.3.8.7). Catalysed by acyl-CoA dehydrogenase: DK53_2430.
Step 6: trans-Tetradec-2-enoyl-CoA <=> (S)-3-Hydroxytetradecanoyl-CoA. (S)-3-Hydroxytetradecanoyl-CoA <=> trans-Tetradec-2-enoyl-CoA + H2O (R04740, EC 4.2.1.17). Catalysed by enoyl-CoA hydratase: DK53_17, DK53_2156; 3-hydroxyacyl-CoA dehydrogenase / enoyl-CoA hydratase / 3-hydroxybutyryl-CoA epimerase: DK53_2434.
Step 7: (S)-3-Hydroxytetradecanoyl-CoA <=> 3-Oxotetradecanoyl-CoA. (S)-3-Hydroxytetradecanoyl-CoA + NAD+ <=> 3-Oxotetradecanoyl-CoA + NADH (R04739, EC 1.1.1.35). Catalysed by 3-hydroxyacyl-CoA dehydrogenase / enoyl-CoA hydratase / 3-hydroxybutyryl-CoA epimerase: DK53_2434.
Step 8: 3-Oxotetradecanoyl-CoA <=> Lauroyl-CoA + Acetyl-CoA. Reaction R03858. No gene is listed for this step.
Step 9: Lauroyl-CoA => 2-trans-Dodecenoyl-CoA. Lauroyl-CoA + FAD <=> 2-trans-Dodecenoyl-CoA + FADH2 (R03857, EC 1.3.8.7). Catalysed by acyl-CoA dehydrogenase: DK53_2430.
Step 10: 2-trans-Dodecenoyl-CoA <=> (S)-3-Hydroxydodecanoyl-CoA. (S)-3-Hydroxydodecanoyl-CoA <=> 2-trans-Dodecenoyl-CoA + H2O (R04170, EC 4.2.1.17). Catalysed by enoyl-CoA hydratase: DK53_17, DK53_2156; 3-hydroxyacyl-CoA dehydrogenase / enoyl-CoA hydratase / 3-hydroxybutyryl-CoA epimerase: DK53_2434.
Step 11: (S)-3-Hydroxydodecanoyl-CoA <=> 3-Oxododecanoyl-CoA. (S)-3-Hydroxydodecanoyl-CoA + NAD+ <=> 3-Oxododecanoyl-CoA + NADH + H+ (R04741, EC 1.1.1.35). Catalysed by 3-hydroxyacyl-CoA dehydrogenase / enoyl-CoA hydratase / 3-hydroxybutyryl-CoA epimerase: DK53_2434.
Step 12: 3-Oxododecanoyl-CoA <=> Decanoyl-CoA + Acetyl-CoA. Reaction R04742. No gene is listed for this step.
Step 13: Decanoyl-CoA => trans-Dec-2-enoyl-CoA. Decanoyl-CoA + FAD <=> trans-Dec-2-enoyl-CoA + FADH2 (R04754, EC 1.3.8.7). Catalysed by acyl-CoA dehydrogenase: DK53_2430.
Step 14: trans-Dec-2-enoyl-CoA <=> (S)-Hydroxydecanoyl-CoA. (S)-Hydroxydecanoyl-CoA <=> trans-Dec-2-enoyl-CoA + H2O (R04744, EC 4.2.1.17). Catalysed by enoyl-CoA hydratase: DK53_17, DK53_2156; 3-hydroxyacyl-CoA dehydrogenase / enoyl-CoA hydratase / 3-hydroxybutyryl-CoA epimerase: DK53_2434.
Step 15: (S)-Hydroxydecanoyl-CoA <=> 3-Oxodecanoyl-CoA. Reaction R04743. No gene is listed for this step.
Step 16: 3-Oxodecanoyl-CoA <=> Octanoyl-CoA + Acetyl-CoA. Reaction R03778. No gene is listed for this step.
Step 17: Octanoyl-CoA => trans-Oct-2-enoyl-CoA. Octanoyl-CoA + FAD <=> trans-Oct-2-enoyl-CoA + FADH2 (R03777, EC 1.3.8.7). Catalysed by acyl-CoA dehydrogenase: DK53_2430.
Step 18: trans-Oct-2-enoyl-CoA <=> (S)-3-Hydroxyoctanoyl-CoA. (S)-3-Hydroxyoctanoyl-CoA <=> trans-Oct-2-enoyl-CoA + H2O (R04746, EC 4.2.1.17). Catalysed by enoyl-CoA hydratase: DK53_17, DK53_2156; 3-hydroxyacyl-CoA dehydrogenase / enoyl-CoA hydratase / 3-hydroxybutyryl-CoA epimerase: DK53_2434.
Step 19: (S)-3-Hydroxyoctanoyl-CoA <=> 3-Oxooctanoyl-CoA. (S)-3-Hydroxyoctanoyl-CoA + NAD+ <=> 3-Oxooctanoyl-CoA + NADH + H+ (R04745, EC 1.1.1.35). Catalysed by 3-hydroxyacyl-CoA dehydrogenase / enoyl-CoA hydratase / 3-hydroxybutyryl-CoA epimerase: DK53_2434.
Step 20: 3-Oxooctanoyl-CoA <=> Hexanoyl-CoA + Acetyl-CoA. Reaction R04747. No gene is listed for this step.
Step 21: Hexanoyl-CoA => trans-Hex-2-enoyl-CoA. Hexanoyl-CoA + FAD <=> trans-Hex-2-enoyl-CoA + FADH2 (R04751, EC 1.3.8.1, 1.3.8.7). Catalysed by butyryl-CoA dehydrogenase: DK53_2753; acyl-CoA dehydrogenase: DK53_2430.
Step 22: trans-Hex-2-enoyl-CoA <=> (S)-Hydroxyhexanoyl-CoA. (S)-Hydroxyhexanoyl-CoA <=> trans-Hex-2-enoyl-CoA + H2O (R04749, EC 4.2.1.17). Catalysed by enoyl-CoA hydratase: DK53_17, DK53_2156; 3-hydroxyacyl-CoA dehydrogenase / enoyl-CoA hydratase / 3-hydroxybutyryl-CoA epimerase: DK53_2434.
Step 23: (S)-Hydroxyhexanoyl-CoA <=> 3-Oxohexanoyl-CoA. (S)-Hydroxyhexanoyl-CoA + NAD+ <=> 3-Oxohexanoyl-CoA + NADH + H+ (R04748, EC 1.1.1.35). Catalysed by 3-hydroxyacyl-CoA dehydrogenase / enoyl-CoA hydratase / 3-hydroxybutyryl-CoA epimerase: DK53_2434.
Step 24: 3-Oxohexanoyl-CoA <=> Butanoyl-CoA + Acetyl-CoA. Acetyl-CoA + Butanoyl-CoA <=> CoA + 3-Oxohexanoyl-CoA (R01177, EC 2.3.1.9). Catalysed by acetyl-CoA C-acetyltransferase: phbA (DK53_1709), DK53_2433, DK53_2752.
Step 25: Butanoyl-CoA <=> Crotonoyl-CoA. Butanoyl-CoA + FAD <=> FADH2 + Crotonoyl-CoA (R01175, EC 1.3.8.1, 1.3.8.7). Catalysed by butyryl-CoA dehydrogenase: DK53_2753; acyl-CoA dehydrogenase: DK53_2430.
Step 26: Crotonoyl-CoA <=> (S)-3-Hydroxybutanoyl-CoA. (S)-3-Hydroxybutanoyl-CoA <=> Crotonoyl-CoA + H2O (R03026, EC 4.2.1.17). Catalysed by enoyl-CoA hydratase: DK53_17, DK53_2156; 3-hydroxyacyl-CoA dehydrogenase / enoyl-CoA hydratase / 3-hydroxybutyryl-CoA epimerase: DK53_2434.
Step 27: (S)-3-Hydroxybutanoyl-CoA <=> Acetoacetyl-CoA. (S)-3-Hydroxybutanoyl-CoA + NAD+ <=> Acetoacetyl-CoA + NADH + H+ (R01975, EC 1.1.1.35). Catalysed by 3-hydroxyacyl-CoA dehydrogenase / enoyl-CoA hydratase / 3-hydroxybutyryl-CoA epimerase: DK53_2434.
Step 28: Acetoacetyl-CoA <=> Acetyl-CoA. 2 Acetyl-CoA <=> CoA + Acetoacetyl-CoA (R00238, EC 2.3.1.9). Catalysed by acetyl-CoA C-acetyltransferase: phbA, DK53_2433, DK53_2752.

## Further reactions
- Hexadecanoic acid => Palmitoyl-CoA. ATP + Hexadecanoic acid + CoA <=> AMP + Palmitoyl-CoA + Diphosphate (R01280, EC 6.2.1.3). Catalysed by long-chain-fatty-acid---CoA ligase: DK53_330.
- Hexadecanoyl-[acp] => 3-Oxostearoyl-[acp]. Hexadecanoyl-[acp] + Malonyl-[acyl-carrier protein] <=> 3-Oxostearoyl-[acp] + Acyl-carrier protein + CO2 (R07762, EC 2.3.1.179, 2.3.1.41). Catalysed by 3-oxoacyl-[acyl-carrier-protein] synthase I: DK53_4; 3-oxoacyl-[acyl-carrier-protein] synthase II: fabF, DK53_849, DK53_850.
- 3-Oxostearoyl-[acp] => (3R)-3-Hydroxyoctadecanoyl-[acyl-carrier protein]. 3-Oxostearoyl-[acp] + NADPH + H+ <=> (3R)-3-Hydroxyoctadecanoyl-[acyl-carrier protein] + NADP+ (R07763, EC 1.1.1.100). Catalysed by 3-oxoacyl-[acyl-carrier protein] reductase: DK53_2226, DK53_2451, DK53_2784, DK53_3100, fabG.
- (3R)-3-Hydroxyoctadecanoyl-[acyl-carrier protein] => (2E)-Octadecenoyl-[acp]. (3R)-3-Hydroxyoctadecanoyl-[acyl-carrier protein] <=> (2E)-Octadecenoyl-[acp] + H2O (R07764, EC 2.3.1.-, 4.2.1.-). Catalysed by 3-hydroxyacyl-[acyl-carrier-protein] dehydratase: fabZ.
- (2E)-Octadecenoyl-[acp] => Octadecanoyl-[acyl-carrier protein]. (2E)-Octadecenoyl-[acp] + NADH + H+ <=> Octadecanoyl-[acyl-carrier protein] + NAD+ (R07765, EC 1.3.1.9). Catalysed by enoyl-[acyl-carrier protein] reductase I: DK53_3, DK53_446.

## Modules complete in this genome
- beta-Oxidation, acyl-CoA synthesis (M00086)
- Fatty acid biosynthesis, initiation (M00082)
- Fatty acid biosynthesis, elongation (M00083)

## Related pathways
- Citrate cycle (TCA cycle)
